One subsystem of Path2Models BMID000000141873, a genome-scale metabolic model of Staphylococcus aureus subsp. aureus M013: 7 reactions and 4 genes.
The model assigns no subsystems; reactions are grouped by the KEGG pathway of their KEGG reaction, so a group may be only a fragment of its pathway. Arrows are two-way because the pipeline did not curate directions.

1. 4,4'-diaponeurosporene,AH2:oxygen 4-oxidoreductase, EC 1.14.99.44
   4 H2O + 4,4'-diaponeurosporenoate + 3 an oxidized electron acceptor ⇌ all-trans-4,4'-diaponeurosporene + 3 AH2 + 3 dioxygen  (intracellular)
   Genes: M013TW_2538

2. 4,4'-diapophytoene:FAD oxidoreductase, EC 1.3.8.2
   15-cis-4,4'-diapophytoene + 3 FAD ⇌ all-trans-4,4'-diaponeurosporene + 3 FADH2  (intracellular)
   Genes: M013TW_2535

3. 4,4'-diapophytoene:FAD oxidoreductase, EC 1.3.8.-, 1.3.8.2
   H(+) + all-trans-4,4'-diapolycopene + FADH2 ⇌ H(+) + all-trans-4,4'-diaponeurosporene + FAD  (intracellular)
   Genes: M013TW_2535

4. 4,4'-diapolycopene,AH2:oxygen oxidoreductase (4,4'-hydroxylating), EC 1.14.99.44
   6 H2O + 4,4'-diapolycopenedial + 4 an oxidized electron acceptor ⇌ all-trans-4,4'-diapolycopene + 4 AH2 + 4 dioxygen  (intracellular)
   Genes: M013TW_2538

5. 4,4'-diaponeurosporenoate glucosyltransferase, EC 2.4.1.-
   4,4'-diaponeurosporenoate ⇌ glucosyl-4,4'-diaponeurosporenoate  (intracellular)
   Genes: M013TW_2537

6. farnesyl-diphosphate:farnesyl-diphosphate farnesyltransferase, EC 2.5.1.-, 2.5.1.103, 2.5.1.21, 2.5.1.96
   2 Farnesyl diphosphate ⇌ diphosphate(3-) + presqualene diphosphate  (intracellular)
   Genes: M013TW_2536

7. presqualene-diphosphate diphosphate-lyase (15-cis-4,4'-diapophytoene-forming), EC 2.5.1.96
   diphosphate(3-) + 15-cis-4,4'-diapophytoene ⇌ presqualene diphosphate  (intracellular)
   Genes: M013TW_2536

Subsystem: Carotenoid biosynthesis